One subsystem of The Consensus Genome-Scale Metabolic Model of Yeast (hongzhonglu/digital_cell_course), a genome-scale metabolic model of Saccharomyces cerevisiae S288C: 146 reactions and 15 genes (part 2 of 2).

reaction | equation | compartment | EC | gene rule | PMID
PI 3-P phosphatase (1-18:0, 2-16:1), cell envelope | H2O + 1-phosphatidyl-1D-myo-inositol 3-phosphate (1-18:0, 2-16:1) -> 2 H+ + 1-phosphatidyl-1D-myo-inositol (1-18:0, 2-16:1) + phosphate | cell envelope | 3.1.3.-, 3.1.3.36 | INP52 [YNL106C] or INP53 [YOR109W] | 22345606
PI 3,5-P2 phosphatase (1-18:1, 2-16:1), cell envelope | H2O + 1-phosphatidyl-1D-myo-inositol 3,5-bisphosphate (1-18:1, 2-16:1) -> 2 H+ + phosphate + 1-phosphatidyl-1D-myo-inositol 3-phosphate (1-18:1, 2-16:1) | cell envelope | 3.1.3.-, 3.1.3.36 | INP52 [YNL106C] or INP53 [YOR109W] | 22345606
PI 3-P phosphatase (1-18:1, 2-16:1), cell envelope | H2O + 1-phosphatidyl-1D-myo-inositol 3-phosphate (1-18:1, 2-16:1) -> 2 H+ + 1-phosphatidyl-1D-myo-inositol (1-18:1, 2-16:1) + phosphate | cell envelope | 3.1.3.-, 3.1.3.36 | INP52 [YNL106C] or INP53 [YOR109W] | 22345606
PI 3,5-P2 phosphatase (1-16:0, 2-18:1), cell envelope | H2O + 1-phosphatidyl-1D-myo-inositol 3,5-bisphosphate (1-16:0, 2-18:1) -> 2 H+ + phosphate + 1-phosphatidyl-1D-myo-inositol 3-phosphate (1-16:0, 2-18:1) | cell envelope | 3.1.3.-, 3.1.3.36 | INP52 [YNL106C] or INP53 [YOR109W] | 22345606
PI 3-P phosphatase (1-16:0, 2-18:1), cell envelope | H2O + 1-phosphatidyl-1D-myo-inositol 3-phosphate (1-16:0, 2-18:1) -> 2 H+ + 1-phosphatidyl-1D-myo-inositol (1-16:0, 2-18:1) + phosphate | cell envelope | 3.1.3.-, 3.1.3.36 | INP52 [YNL106C] or INP53 [YOR109W] | 22345606
PI 3,5-P2 phosphatase (1-16:1, 2-18:1), cell envelope | H2O + 1-phosphatidyl-1D-myo-inositol 3,5-bisphosphate (1-16:1, 2-18:1) -> 2 H+ + phosphate + 1-phosphatidyl-1D-myo-inositol 3-phosphate (1-16:1, 2-18:1) | cell envelope | 3.1.3.-, 3.1.3.36 | INP52 [YNL106C] or INP53 [YOR109W] | 22345606
PI 3-P phosphatase (1-16:1, 2-18:1), cell envelope | H2O + 1-phosphatidyl-1D-myo-inositol 3-phosphate (1-16:1, 2-18:1) -> 2 H+ + 1-phosphatidyl-1D-myo-inositol (1-16:1, 2-18:1) + phosphate | cell envelope | 3.1.3.-, 3.1.3.36 | INP52 [YNL106C] or INP53 [YOR109W] | 22345606
PI 3,5-P2 phosphatase (1-18:0, 2-18:1), cell envelope | H2O + 1-phosphatidyl-1D-myo-inositol 3,5-bisphosphate (1-18:0, 2-18:1) -> 2 H+ + phosphate + 1-phosphatidyl-1D-myo-inositol 3-phosphate (1-18:0, 2-18:1) | cell envelope | 3.1.3.-, 3.1.3.36 | INP52 [YNL106C] or INP53 [YOR109W] | 22345606
PI 3-P phosphatase (1-18:0, 2-18:1), cell envelope | H2O + 1-phosphatidyl-1D-myo-inositol 3-phosphate (1-18:0, 2-18:1) -> 2 H+ + 1-phosphatidyl-1D-myo-inositol (1-18:0, 2-18:1) + phosphate | cell envelope | 3.1.3.-, 3.1.3.36 | INP52 [YNL106C] or INP53 [YOR109W] | 22345606
PI 3,5-P2 phosphatase (1-18:1, 2-18:1), cell envelope | H2O + 1-phosphatidyl-1D-myo-inositol 3,5-bisphosphate (1-18:1, 2-18:1) -> 2 H+ + phosphate + 1-phosphatidyl-1D-myo-inositol 3-phosphate (1-18:1, 2-18:1) | cell envelope | 3.1.3.-, 3.1.3.36 | INP52 [YNL106C] or INP53 [YOR109W] | 22345606
PI 3-P phosphatase (1-18:1, 2-18:1), cell envelope | H2O + 1-phosphatidyl-1D-myo-inositol 3-phosphate (1-18:1, 2-18:1) -> 2 H+ + 1-phosphatidyl-1D-myo-inositol (1-18:1, 2-18:1) + phosphate | cell envelope | 3.1.3.-, 3.1.3.36 | INP52 [YNL106C] or INP53 [YOR109W] | 22345606
PI 3,5-P2 phosphatase (1-16:0, 2-16:1), cytoplasm | H2O + 1-phosphatidyl-1D-myo-inositol 3,5-bisphosphate (1-16:0, 2-16:1) -> 2 H+ + phosphate + 1-phosphatidyl-1D-myo-inositol 3-phosphate (1-16:0, 2-16:1) | cytoplasm | 3.1.3.-, 3.1.3.36 | INP52 [YNL106C] or INP53 [YOR109W] | 22345606
PI 3-P phosphatase (1-16:0, 2-16:1), cytoplasm | H2O + 1-phosphatidyl-1D-myo-inositol 3-phosphate (1-16:0, 2-16:1) -> 2 H+ + phosphate + 1-phosphatidyl-1D-myo-inositol (1-16:0, 2-16:1) | cytoplasm | 3.1.3.-, 3.1.3.36, 3.1.3.64 | YMR1 [YJR110W] or INP52 [YNL106C] or INP53 [YOR109W] | 22345606
PI 3,5-P2 phosphatase (1-16:1, 2-16:1), cytoplasm | H2O + 1-phosphatidyl-1D-myo-inositol 3,5-bisphosphate (1-16:1, 2-16:1) -> 2 H+ + phosphate + 1-phosphatidyl-1D-myo-inositol 3-phosphate (1-16:1, 2-16:1) | cytoplasm | 3.1.3.-, 3.1.3.36 | INP52 [YNL106C] or INP53 [YOR109W] | 22345606
PI 3-P phosphatase (1-16:1, 2-16:1), cytoplasm | H2O + 1-phosphatidyl-1D-myo-inositol 3-phosphate (1-16:1, 2-16:1) -> 2 H+ + phosphate + 1-phosphatidyl-1D-myo-inositol (1-16:1, 2-16:1) | cytoplasm | 3.1.3.-, 3.1.3.36, 3.1.3.64 | YMR1 [YJR110W] or INP52 [YNL106C] or INP53 [YOR109W] | 22345606
PI 3,5-P2 phosphatase (1-18:0, 2-16:1), cytoplasm | H2O + 1-phosphatidyl-1D-myo-inositol 3,5-bisphosphate (1-18:0, 2-16:1) -> 2 H+ + phosphate + 1-phosphatidyl-1D-myo-inositol 3-phosphate (1-18:0, 2-16:1) | cytoplasm | 3.1.3.-, 3.1.3.36 | INP52 [YNL106C] or INP53 [YOR109W] | 22345606
PI 3-P phosphatase (1-18:0, 2-16:1), cytoplasm | H2O + 1-phosphatidyl-1D-myo-inositol 3-phosphate (1-18:0, 2-16:1) -> 2 H+ + phosphate + 1-phosphatidyl-1D-myo-inositol (1-18:0, 2-16:1) | cytoplasm | 3.1.3.-, 3.1.3.36, 3.1.3.64 | YMR1 [YJR110W] or INP52 [YNL106C] or INP53 [YOR109W] | 22345606
PI 3,5-P2 phosphatase (1-18:1, 2-16:1), cytoplasm | H2O + 1-phosphatidyl-1D-myo-inositol 3,5-bisphosphate (1-18:1, 2-16:1) -> 2 H+ + phosphate + 1-phosphatidyl-1D-myo-inositol 3-phosphate (1-18:1, 2-16:1) | cytoplasm | 3.1.3.-, 3.1.3.36 | INP52 [YNL106C] or INP53 [YOR109W] | 22345606
PI 3-P phosphatase (1-18:1, 2-16:1), cytoplasm | H2O + 1-phosphatidyl-1D-myo-inositol 3-phosphate (1-18:1, 2-16:1) -> 2 H+ + phosphate + 1-phosphatidyl-1D-myo-inositol (1-18:1, 2-16:1) | cytoplasm | 3.1.3.-, 3.1.3.36, 3.1.3.64 | YMR1 [YJR110W] or INP52 [YNL106C] or INP53 [YOR109W] | 22345606
PI 3,5-P2 phosphatase (1-16:0, 2-18:1), cytoplasm | H2O + 1-phosphatidyl-1D-myo-inositol 3,5-bisphosphate (1-16:0, 2-18:1) -> 2 H+ + phosphate + 1-phosphatidyl-1D-myo-inositol 3-phosphate (1-16:0, 2-18:1) | cytoplasm | 3.1.3.-, 3.1.3.36 | INP52 [YNL106C] or INP53 [YOR109W] | 22345606
PI 3-P phosphatase (1-16:0, 2-18:1), cytoplasm | H2O + 1-phosphatidyl-1D-myo-inositol 3-phosphate (1-16:0, 2-18:1) -> 2 H+ + phosphate + 1-phosphatidyl-1D-myo-inositol (1-16:0, 2-18:1) | cytoplasm | 3.1.3.-, 3.1.3.36, 3.1.3.64 | YMR1 [YJR110W] or INP52 [YNL106C] or INP53 [YOR109W] | 22345606
PI 3,5-P2 phosphatase (1-16:1, 2-18:1), cytoplasm | H2O + 1-phosphatidyl-1D-myo-inositol 3,5-bisphosphate (1-16:1, 2-18:1) -> 2 H+ + phosphate + 1-phosphatidyl-1D-myo-inositol 3-phosphate (1-16:1, 2-18:1) | cytoplasm | 3.1.3.-, 3.1.3.36 | INP52 [YNL106C] or INP53 [YOR109W] | 22345606
PI 3-P phosphatase (1-16:1, 2-18:1), cytoplasm | H2O + 1-phosphatidyl-1D-myo-inositol 3-phosphate (1-16:1, 2-18:1) -> 2 H+ + phosphate + 1-phosphatidyl-1D-myo-inositol (1-16:1, 2-18:1) | cytoplasm | 3.1.3.-, 3.1.3.36, 3.1.3.64 | YMR1 [YJR110W] or INP52 [YNL106C] or INP53 [YOR109W] | 22345606
PI 3,5-P2 phosphatase (1-18:0, 2-18:1), cytoplasm | H2O + 1-phosphatidyl-1D-myo-inositol 3,5-bisphosphate (1-18:0, 2-18:1) -> 2 H+ + phosphate + 1-phosphatidyl-1D-myo-inositol 3-phosphate (1-18:0, 2-18:1) | cytoplasm | 3.1.3.-, 3.1.3.36 | INP52 [YNL106C] or INP53 [YOR109W] | 22345606
PI 3-P phosphatase (1-18:0, 2-18:1), cytoplasm | H2O + 1-phosphatidyl-1D-myo-inositol 3-phosphate (1-18:0, 2-18:1) -> 2 H+ + phosphate + 1-phosphatidyl-1D-myo-inositol (1-18:0, 2-18:1) | cytoplasm | 3.1.3.-, 3.1.3.36, 3.1.3.64 | YMR1 [YJR110W] or INP52 [YNL106C] or INP53 [YOR109W] | 22345606
PI 3,5-P2 phosphatase (1-18:1, 2-18:1), cytoplasm | H2O + 1-phosphatidyl-1D-myo-inositol 3,5-bisphosphate (1-18:1, 2-18:1) -> 2 H+ + phosphate + 1-phosphatidyl-1D-myo-inositol 3-phosphate (1-18:1, 2-18:1) | cytoplasm | 3.1.3.-, 3.1.3.36 | INP52 [YNL106C] or INP53 [YOR109W] | 22345606
PI 3-P phosphatase (1-18:1, 2-18:1), cytoplasm | H2O + 1-phosphatidyl-1D-myo-inositol 3-phosphate (1-18:1, 2-18:1) -> 2 H+ + phosphate + 1-phosphatidyl-1D-myo-inositol (1-18:1, 2-18:1) | cytoplasm | 3.1.3.-, 3.1.3.36, 3.1.3.64 | YMR1 [YJR110W] or INP52 [YNL106C] or INP53 [YOR109W] | 22345606
PI 4,5-P2 phosphatase (1-16:0, 2-16:1), cytoplasm | H2O + 1-phosphatidyl-1D-myo-inositol 4,5-bisphosphate (1-16:0, 2-16:1) -> 2 H+ + phosphate + 1-phosphatidyl-1D-myo-inositol 4-phosphate (1-16:0, 2-16:1) | cytoplasm | 3.1.3.-, 3.1.3.36 | INP51 [YIL002C] or INP52 [YNL106C] or INP53 [YOR109W] | 22345606
PI 4-P phosphatase (1-16:0, 2-16:1), cytoplasm | H2O + 1-phosphatidyl-1D-myo-inositol 4-phosphate (1-16:0, 2-16:1) -> 2 H+ + phosphate + 1-phosphatidyl-1D-myo-inositol (1-16:0, 2-16:1) | cytoplasm | 3.1.3.-, 3.1.3.36 | INP52 [YNL106C] or INP53 [YOR109W] | 22345606
PI 4,5-P2 phosphatase (1-16:1, 2-16:1), cytoplasm | H2O + 1-phosphatidyl-1D-myo-inositol 4,5-bisphosphate (1-16:1, 2-16:1) -> 2 H+ + phosphate + 1-phosphatidyl-1D-myo-inositol 4-phosphate (1-16:1, 2-16:1) | cytoplasm | 3.1.3.-, 3.1.3.36 | INP51 [YIL002C] or INP52 [YNL106C] or INP53 [YOR109W] | 22345606
PI 4-P phosphatase (1-16:1, 2-16:1), cytoplasm | H2O + 1-phosphatidyl-1D-myo-inositol 4-phosphate (1-16:1, 2-16:1) -> 2 H+ + phosphate + 1-phosphatidyl-1D-myo-inositol (1-16:1, 2-16:1) | cytoplasm | 3.1.3.-, 3.1.3.36 | INP52 [YNL106C] or INP53 [YOR109W] | 22345606
PI 4,5-P2 phosphatase (1-18:0, 2-16:1), cytoplasm | H2O + 1-phosphatidyl-1D-myo-inositol 4,5-bisphosphate (1-18:0, 2-16:1) -> 2 H+ + phosphate + 1-phosphatidyl-1D-myo-inositol 4-phosphate (1-18:0, 2-16:1) | cytoplasm | 3.1.3.-, 3.1.3.36 | INP51 [YIL002C] or INP52 [YNL106C] or INP53 [YOR109W] | 22345606
PI 4-P phosphatase (1-18:0, 2-16:1), cytoplasm | H2O + 1-phosphatidyl-1D-myo-inositol 4-phosphate (1-18:0, 2-16:1) -> 2 H+ + phosphate + 1-phosphatidyl-1D-myo-inositol (1-18:0, 2-16:1) | cytoplasm | 3.1.3.-, 3.1.3.36 | INP52 [YNL106C] or INP53 [YOR109W] | 22345606
PI 4,5-P2 phosphatase (1-18:1, 2-16:1), cytoplasm | H2O + 1-phosphatidyl-1D-myo-inositol 4,5-bisphosphate (1-18:1, 2-16:1) -> 2 H+ + phosphate + 1-phosphatidyl-1D-myo-inositol 4-phosphate (1-18:1, 2-16:1) | cytoplasm | 3.1.3.-, 3.1.3.36 | INP51 [YIL002C] or INP52 [YNL106C] or INP53 [YOR109W] | 22345606
PI 4-P phosphatase (1-18:1, 2-16:1), cytoplasm | H2O + 1-phosphatidyl-1D-myo-inositol 4-phosphate (1-18:1, 2-16:1) -> 2 H+ + phosphate + 1-phosphatidyl-1D-myo-inositol (1-18:1, 2-16:1) | cytoplasm | 3.1.3.-, 3.1.3.36 | INP52 [YNL106C] or INP53 [YOR109W] | 22345606
PI 4,5-P2 phosphatase (1-16:0, 2-18:1), cytoplasm | H2O + 1-phosphatidyl-1D-myo-inositol 4,5-bisphosphate (1-16:0, 2-18:1) -> 2 H+ + phosphate + 1-phosphatidyl-1D-myo-inositol 4-phosphate (1-16:0, 2-18:1) | cytoplasm | 3.1.3.-, 3.1.3.36 | INP51 [YIL002C] or INP52 [YNL106C] or INP53 [YOR109W] | 22345606
PI 4-P phosphatase (1-16:0, 2-18:1), cytoplasm | H2O + 1-phosphatidyl-1D-myo-inositol 4-phosphate (1-16:0, 2-18:1) -> 2 H+ + phosphate + 1-phosphatidyl-1D-myo-inositol (1-16:0, 2-18:1) | cytoplasm | 3.1.3.-, 3.1.3.36 | INP52 [YNL106C] or INP53 [YOR109W] | 22345606
PI 4,5-P2 phosphatase (1-16:1, 2-18:1), cytoplasm | H2O + 1-phosphatidyl-1D-myo-inositol 4,5-bisphosphate (1-16:1, 2-18:1) -> 2 H+ + phosphate + 1-phosphatidyl-1D-myo-inositol 4-phosphate (1-16:1, 2-18:1) | cytoplasm | 3.1.3.-, 3.1.3.36 | INP51 [YIL002C] or INP52 [YNL106C] or INP53 [YOR109W] | 22345606
PI 4-P phosphatase (1-16:1, 2-18:1), cytoplasm | H2O + 1-phosphatidyl-1D-myo-inositol 4-phosphate (1-16:1, 2-18:1) -> 2 H+ + phosphate + 1-phosphatidyl-1D-myo-inositol (1-16:1, 2-18:1) | cytoplasm | 3.1.3.-, 3.1.3.36 | INP52 [YNL106C] or INP53 [YOR109W] | 22345606
PI 4,5-P2 phosphatase (1-18:0, 2-18:1), cytoplasm | H2O + 1-phosphatidyl-1D-myo-inositol 4,5-bisphosphate (1-18:0, 2-18:1) -> 2 H+ + phosphate + 1-phosphatidyl-1D-myo-inositol 4-phosphate (1-18:0, 2-18:1) | cytoplasm | 3.1.3.-, 3.1.3.36 | INP51 [YIL002C] or INP52 [YNL106C] or INP53 [YOR109W] | 22345606
PI 4-P phosphatase (1-18:0, 2-18:1), cytoplasm | H2O + 1-phosphatidyl-1D-myo-inositol 4-phosphate (1-18:0, 2-18:1) -> 2 H+ + phosphate + 1-phosphatidyl-1D-myo-inositol (1-18:0, 2-18:1) | cytoplasm | 3.1.3.-, 3.1.3.36 | INP52 [YNL106C] or INP53 [YOR109W] | 22345606
PI 4,5-P2 phosphatase (1-18:1, 2-18:1), cytoplasm | H2O + 1-phosphatidyl-1D-myo-inositol 4,5-bisphosphate (1-18:1, 2-18:1) -> 2 H+ + phosphate + 1-phosphatidyl-1D-myo-inositol 4-phosphate (1-18:1, 2-18:1) | cytoplasm | 3.1.3.-, 3.1.3.36 | INP51 [YIL002C] or INP52 [YNL106C] or INP53 [YOR109W] | 22345606
PI 4-P phosphatase (1-18:1, 2-18:1), cytoplasm | H2O + 1-phosphatidyl-1D-myo-inositol 4-phosphate (1-18:1, 2-18:1) -> 2 H+ + phosphate + 1-phosphatidyl-1D-myo-inositol (1-18:1, 2-18:1) | cytoplasm | 3.1.3.-, 3.1.3.36 | INP52 [YNL106C] or INP53 [YOR109W] | 22345606
PI 4-P 5-kinase (1-16:0, 2-16:1), cell envelope | H+ + ATP + 1-phosphatidyl-1D-myo-inositol 4-phosphate (1-16:0, 2-16:1) -> ADP + 1-phosphatidyl-1D-myo-inositol 4,5-bisphosphate (1-16:0, 2-16:1) | cell envelope | 2.7.1.68 | MSS4 [YDR208W] | 22345606
PI 4,5-P2 phosphatase (1-16:0, 2-16:1), cell envelope | 1-phosphatidyl-1D-myo-inositol 4,5-bisphosphate (1-16:0, 2-16:1) + H2O -> 2 H+ + 1-phosphatidyl-1D-myo-inositol 4-phosphate (1-16:0, 2-16:1) + phosphate | cell envelope | 3.1.3.-, 3.1.3.36 | INP51 [YIL002C] or INP52 [YNL106C] or INP53 [YOR109W] | 22345606
PI 4-P phosphatase (1-16:0, 2-16:1), cell envelope | 1-phosphatidyl-1D-myo-inositol 4-phosphate (1-16:0, 2-16:1) + H2O -> 2 H+ + 1-phosphatidyl-1D-myo-inositol (1-16:0, 2-16:1) + phosphate | cell envelope | 3.1.3.-, 3.1.3.36 | INP52 [YNL106C] or INP53 [YOR109W] | 22345606
PI 4-P 5-kinase (1-16:1, 2-16:1), cell envelope | H+ + ATP + 1-phosphatidyl-1D-myo-inositol 4-phosphate (1-16:1, 2-16:1) -> ADP + 1-phosphatidyl-1D-myo-inositol 4,5-bisphosphate (1-16:1, 2-16:1) | cell envelope | 2.7.1.68 | MSS4 [YDR208W] | 22345606
PI 4,5-P2 phosphatase (1-16:1, 2-16:1), cell envelope | 1-phosphatidyl-1D-myo-inositol 4,5-bisphosphate (1-16:1, 2-16:1) + H2O -> 2 H+ + 1-phosphatidyl-1D-myo-inositol 4-phosphate (1-16:1, 2-16:1) + phosphate | cell envelope | 3.1.3.-, 3.1.3.36 | INP51 [YIL002C] or INP52 [YNL106C] or INP53 [YOR109W] | 22345606
PI 4-P phosphatase (1-16:1, 2-16:1), cell envelope | 1-phosphatidyl-1D-myo-inositol 4-phosphate (1-16:1, 2-16:1) + H2O -> 2 H+ + 1-phosphatidyl-1D-myo-inositol (1-16:1, 2-16:1) + phosphate | cell envelope | 3.1.3.-, 3.1.3.36 | INP52 [YNL106C] or INP53 [YOR109W] | 22345606
PI 4-P 5-kinase (1-18:0, 2-16:1), cell envelope | H+ + ATP + 1-phosphatidyl-1D-myo-inositol 4-phosphate (1-18:0, 2-16:1) -> ADP + 1-phosphatidyl-1D-myo-inositol 4,5-bisphosphate (1-18:0, 2-16:1) | cell envelope | 2.7.1.68 | MSS4 [YDR208W] | 22345606
PI 4,5-P2 phosphatase (1-18:0, 2-16:1), cell envelope | 1-phosphatidyl-1D-myo-inositol 4,5-bisphosphate (1-18:0, 2-16:1) + H2O -> 2 H+ + 1-phosphatidyl-1D-myo-inositol 4-phosphate (1-18:0, 2-16:1) + phosphate | cell envelope | 3.1.3.-, 3.1.3.36 | INP51 [YIL002C] or INP52 [YNL106C] or INP53 [YOR109W] | 22345606
PI 4-P phosphatase (1-18:0, 2-16:1), cell envelope | 1-phosphatidyl-1D-myo-inositol 4-phosphate (1-18:0, 2-16:1) + H2O -> 2 H+ + 1-phosphatidyl-1D-myo-inositol (1-18:0, 2-16:1) + phosphate | cell envelope | 3.1.3.-, 3.1.3.36 | INP52 [YNL106C] or INP53 [YOR109W] | 22345606
PI 4-P 5-kinase (1-18:1, 2-16:1), cell envelope | H+ + ATP + 1-phosphatidyl-1D-myo-inositol 4-phosphate (1-18:1, 2-16:1) -> ADP + 1-phosphatidyl-1D-myo-inositol 4,5-bisphosphate (1-18:1, 2-16:1) | cell envelope | 2.7.1.68 | MSS4 [YDR208W] | 22345606
PI 4,5-P2 phosphatase (1-18:1, 2-16:1), cell envelope | 1-phosphatidyl-1D-myo-inositol 4,5-bisphosphate (1-18:1, 2-16:1) + H2O -> 2 H+ + 1-phosphatidyl-1D-myo-inositol 4-phosphate (1-18:1, 2-16:1) + phosphate | cell envelope | 3.1.3.-, 3.1.3.36 | INP51 [YIL002C] or INP52 [YNL106C] or INP53 [YOR109W] | 22345606
PI 4-P phosphatase (1-18:1, 2-16:1), cell envelope | 1-phosphatidyl-1D-myo-inositol 4-phosphate (1-18:1, 2-16:1) + H2O -> 2 H+ + 1-phosphatidyl-1D-myo-inositol (1-18:1, 2-16:1) + phosphate | cell envelope | 3.1.3.-, 3.1.3.36 | INP52 [YNL106C] or INP53 [YOR109W] | 22345606
PI 4-P 5-kinase (1-16:0, 2-18:1), cell envelope | H+ + ATP + 1-phosphatidyl-1D-myo-inositol 4-phosphate (1-16:0, 2-18:1) -> ADP + 1-phosphatidyl-1D-myo-inositol 4,5-bisphosphate (1-16:0, 2-18:1) | cell envelope | 2.7.1.68 | MSS4 [YDR208W] | 22345606
PI 4,5-P2 phosphatase (1-16:0, 2-18:1), cell envelope | 1-phosphatidyl-1D-myo-inositol 4,5-bisphosphate (1-16:0, 2-18:1) + H2O -> 2 H+ + 1-phosphatidyl-1D-myo-inositol 4-phosphate (1-16:0, 2-18:1) + phosphate | cell envelope | 3.1.3.-, 3.1.3.36 | INP51 [YIL002C] or INP52 [YNL106C] or INP53 [YOR109W] | 22345606
PI 4-P phosphatase (1-16:0, 2-18:1), cell envelope | 1-phosphatidyl-1D-myo-inositol 4-phosphate (1-16:0, 2-18:1) + H2O -> 2 H+ + 1-phosphatidyl-1D-myo-inositol (1-16:0, 2-18:1) + phosphate | cell envelope | 3.1.3.-, 3.1.3.36 | INP52 [YNL106C] or INP53 [YOR109W] | 22345606
PI 4-P 5-kinase (1-16:1, 2-18:1), cell envelope | H+ + ATP + 1-phosphatidyl-1D-myo-inositol 4-phosphate (1-16:1, 2-18:1) -> ADP + 1-phosphatidyl-1D-myo-inositol 4,5-bisphosphate (1-16:1, 2-18:1) | cell envelope | 2.7.1.68 | MSS4 [YDR208W] | 22345606
PI 4,5-P2 phosphatase (1-16:1, 2-18:1), cell envelope | 1-phosphatidyl-1D-myo-inositol 4,5-bisphosphate (1-16:1, 2-18:1) + H2O -> 2 H+ + 1-phosphatidyl-1D-myo-inositol 4-phosphate (1-16:1, 2-18:1) + phosphate | cell envelope | 3.1.3.-, 3.1.3.36 | INP51 [YIL002C] or INP52 [YNL106C] or INP53 [YOR109W] | 22345606
PI 4-P phosphatase (1-16:1, 2-18:1), cell envelope | 1-phosphatidyl-1D-myo-inositol 4-phosphate (1-16:1, 2-18:1) + H2O -> 2 H+ + 1-phosphatidyl-1D-myo-inositol (1-16:1, 2-18:1) + phosphate | cell envelope | 3.1.3.-, 3.1.3.36 | INP52 [YNL106C] or INP53 [YOR109W] | 22345606
PI 4-P 5-kinase (1-18:0, 2-18:1), cell envelope | H+ + ATP + 1-phosphatidyl-1D-myo-inositol 4-phosphate (1-18:0, 2-18:1) -> ADP + 1-phosphatidyl-1D-myo-inositol 4,5-bisphosphate (1-18:0, 2-18:1) | cell envelope | 2.7.1.68 | MSS4 [YDR208W] | 22345606
PI 4,5-P2 phosphatase (1-18:0, 2-18:1), cell envelope | 1-phosphatidyl-1D-myo-inositol 4,5-bisphosphate (1-18:0, 2-18:1) + H2O -> 2 H+ + 1-phosphatidyl-1D-myo-inositol 4-phosphate (1-18:0, 2-18:1) + phosphate | cell envelope | 3.1.3.-, 3.1.3.36 | INP51 [YIL002C] or INP52 [YNL106C] or INP53 [YOR109W] | 22345606
PI 4-P phosphatase (1-18:0, 2-18:1), cell envelope | 1-phosphatidyl-1D-myo-inositol 4-phosphate (1-18:0, 2-18:1) + H2O -> 2 H+ + 1-phosphatidyl-1D-myo-inositol (1-18:0, 2-18:1) + phosphate | cell envelope | 3.1.3.-, 3.1.3.36 | INP52 [YNL106C] or INP53 [YOR109W] | 22345606
PI 4-P 5-kinase (1-18:1, 2-18:1), cell envelope | H+ + ATP + 1-phosphatidyl-1D-myo-inositol 4-phosphate (1-18:1, 2-18:1) -> ADP + 1-phosphatidyl-1D-myo-inositol 4,5-bisphosphate (1-18:1, 2-18:1) | cell envelope | 2.7.1.68 | MSS4 [YDR208W] | 22345606
PI 4,5-P2 phosphatase (1-18:1, 2-18:1), cell envelope | 1-phosphatidyl-1D-myo-inositol 4,5-bisphosphate (1-18:1, 2-18:1) + H2O -> 2 H+ + 1-phosphatidyl-1D-myo-inositol 4-phosphate (1-18:1, 2-18:1) + phosphate | cell envelope | 3.1.3.-, 3.1.3.36 | INP51 [YIL002C] or INP52 [YNL106C] or INP53 [YOR109W] | 22345606
PI 4-P phosphatase (1-18:1, 2-18:1), cell envelope | 1-phosphatidyl-1D-myo-inositol 4-phosphate (1-18:1, 2-18:1) + H2O -> 2 H+ + 1-phosphatidyl-1D-myo-inositol (1-18:1, 2-18:1) + phosphate | cell envelope | 3.1.3.-, 3.1.3.36 | INP52 [YNL106C] or INP53 [YOR109W] | 22345606

Subsystem: Inositol phosphate metabolism